One subsystem of 2015_07_07_model (marichards/methanococcus), a genome-scale metabolic model of an organism or community that the file does not name: 36 reactions and 29 genes.
The model file names no subsystems; reactions are grouped by the subsystem or pathway that their identifiers have in BiGG, VMH, KEGG or MetaCyc, so a group may be only a fragment of its pathway.

1. precorrin-6Y:NADP+ oxidoreductase, EC 1.3.1.54
   NADP + Precorrin_6B ⇌ H + Precorrin_6A + NADPH  (cytosol)
   Genes: mmp0599

2. S-Adenosyl-L-methionine:uroporphyrin-III C-methyltransferase, EC 4.99.1.4
   2 H + Siroheme ⇌ Sirohydrochlorin + Fe2  (cytosol)
   Genes: mmp0089

3. sirohydrochlorin cobalt-lyase, EC 4.99.1.3
   Sirohydrochlorin + Co2 + H2 ⇌ Cobalt-precorrin_2  (cytosol)
   Genes: mmp0164

4. S-Adenosyl-L-methionine:uroporphyrin-III C-methyltransferase, EC 1.3.1.76, 2.1.1.107
   NAD + Precorrin_2 ⇌ H + NADH + Sirohydrochlorin  (cytosol)
   Genes: mmp0966 or mmp0089

5. Nicotinate-nucleotide:dimethylbenzimidazole, EC 2.4.2.21
   Dimethylbenzimidazole + Nicotinate_ribonucleotide ⇌ H + Niacin + alpha-Ribazole_5'-phosphate  (cytosol)
   Genes: mmp0338

6. alpha-ribazole 5-phosphate phosphatase, EC 3.1.3.73
   H2O + alpha-Ribazole_5'-phosphate → H + Phosphate + alpha-Ribazole  (cytosol)

7. Adenosylcobalamin 5'-phosphate synthase, EC 2.7.8.26
   Adenosylcobinamide-GDP + alpha-Ribazole → GMP + Calomide  (cytosol)
   Genes: mmp0938

8. 5-Aminolevulinate hydro-lyase(adding 5-aminolevulinate and, EC 4.2.1.24
   2 5-Aminolevulinate → H + 2 H2O + Porphobilinogen  (cytosol)
   Genes: mmp1258

9. Porphobilinogen ammonia-lyase (polymerizing), EC 2.5.1.61, 4.3.1.8
   H2O + 4 Porphobilinogen → 4 NH3 + Hydroxymethylbilane  (cytosol)
   Genes: mmp0872

10. Hydroxymethylbilane hydro-lyase(cyclizing), EC 4.2.1.75
   Hydroxymethylbilane ⇌ H2O + UroporphyrinogenIII  (cytosol)
   Genes: mmp0394

11. S-Adenosyl-L-methionine:uroporphyrin-III C-methyltransferase, EC 2.1.1.107
   2 S-Adenosyl-L-methionine + UroporphyrinogenIII ⇌ 2 H + 2 S-Adenosyl-homocysteine + Precorrin_2  (cytosol)
   Genes: mmp0966

12. S-Adenosyl-L-methionine:precorrin-4 C20-methyltransferase, EC 2.1.1.130
   H + Precorrin_2 + S-Adenosyl-L-methionine ⇌ S-Adenosyl-homocysteine + Precorrin_3A  (cytosol)
   Genes: mmp0319

13. rxn07589, EC 2.1.1.196
   S-Adenosyl-L-methionine + Cobalt-precorrin_7 ⇌ CO2 + S-Adenosyl-homocysteine + Cobalt-precorrin_8  (cytosol)
   Genes: mmp1221

14. precorrin-8X methylmutase, EC 5.4.1.2
   Cobalt-precorrin_8 ⇌ Cobyrinate  (cytosol)
   Genes: mmp0330

15. rxn06979, EC 6.3.1.-
   2 H2O + 2 ATP + 2 L-Glutamine + Cobyrinate ⇌ 2 H + 2 Phosphate + 2 ADP + 2 L-Glutamate + CobIIyrinate_diamide  (cytosol)
   Genes: mmp1478 or mmp1477 or mmp0028

16. cob(II)yrinic acid-a,c-diamide:FMN oxidoreductase, EC 1.16.8.1
   2 CobIIyrinate_diamide + FMNH2 → 2 H + FMN + 2 CobIyrinate_diamide  (cytosol)
   Genes: mmp0115

17. L-Glutamate:tRNA(Glu) ligase (AMP-forming), EC 6.1.1.17, 6.1.1.24
   H + ATP + L-Glutamate + tRNA-Glu → PPi + AMP + L-Glutamyl-tRNA-Glu  (cytosol)
   Genes: mmp1011

18. L-glutamate-semialdehyde: NADP+, EC 1.2.1.70
   H + NADPH + L-Glutamyl-tRNA-Glu ⇌ NADP + L-Glutamate1-semialdehyde + tRNA-Glu  (cytosol)
   Genes: mmp0088

19. (S)-4-Amino-5-oxopentanoate 4,5-aminomutase, EC 5.4.3.8
   5-Aminolevulinate ⇌ L-Glutamate1-semialdehyde  (cytosol)
   Genes: mmp0224

20. rxn07587, EC 2.1.1.195
   Cobalt-precorrin_5B + S-Adenosyl-L-methionine ⇌ H + S-Adenosyl-homocysteine + Cobalt-precorrin_6  (cytosol)
   Genes: mmp1203

21. precorrin-6A reductase, EC 1.3.1.54
   H + NADPH + Cobalt-precorrin_6 ⇌ NADP + Cobalt-precorrin_6B  (cytosol)
   Genes: mmp0599

22. rxn07588, EC 2.1.1.-, 2.1.1.132
   S-Adenosyl-L-methionine + Cobalt-precorrin_6B ⇌ H + S-Adenosyl-homocysteine + Cobalt-precorrin_7  (cytosol)
   Genes: mmp1227

23. S-Adenosyl-L-methionine:1-precorrin-6Y C5,15-methyltransferase, EC 2.1.1.132
   Precorrin_6B + 2 S-Adenosyl-L-methionine ⇌ 2 H + CO2 + 2 S-Adenosyl-homocysteine + Precorrin_8  (cytosol)
   Genes: mmp1227 or mmp1221

24. Precorrin 8X 11,12-methylmutase, EC 5.4.1.2
   H + Precorrin_8 ⇌ Hydrogenobyrinate  (cytosol)
   Genes: mmp0330

25. S-adenosyl-L-methionine:precorrin-4 C11 methyltransferase, EC 2.1.1.133
   S-Adenosyl-L-methionine + Precorrin_4 ⇌ H + S-Adenosyl-homocysteine + Precorrin_5  (cytosol)
   Genes: mmp1662

26. cobalt-precorrin-4 methyltransferase, EC 2.1.1.133
   S-Adenosyl-L-methionine + Cobalt-precorrin_4 ⇌ Cobalt-precorrin_5 + S-Adenosyl-homocysteine  (cytosol)
   Genes: mmp1662

27. rxn07586, EC 3.7.1.12
   H2O + Cobalt-precorrin_5 ⇌ H + Cobalt-precorrin_5B + Acetaldehyde  (cytosol)
   Genes: mmp1591

28. S-Adenosyl-L-methionine:precorrin-3B C17-methyltransferase, EC 2.1.1.131
   S-Adenosyl-L-methionine + Precorrin_3B ⇌ 2 H + S-Adenosyl-homocysteine + Precorrin_4  (cytosol)
   Genes: mmp0953

29. precorrin-3B C17-methyltransferase, EC 2.1.1.131
   S-Adenosyl-L-methionine + Cobalt-precorrin_3 ⇌ H + S-Adenosyl-homocysteine + Cobalt-precorrin_4  (cytosol)
   Genes: mmp0953

30. Uroporphyrinogen-III carboxy-lyase, EC 4.1.1.37
   4 H + UroporphyrinogenIII → 4 CO2 + CoproporphyrinogenIII  (cytosol)
   Genes: mmp0830 and mmp1150

31. L-threonine-O-3-phosphate carboxy-lyase, EC 4.1.1.81
   H + L-Threonine_phosphate → CO2 + R-1-Aminopropan-2-yl_phosphate  (cytosol)
   Genes: mmp0231

32. ATP:cobinamide Cobeta-adenosyltransferase, EC 2.5.1.17
   ATP + H2 + Cobinamide → 2 H + Triphosphate + Adenosyl_cobinamide  (cytosol)

33. Adenosyl cobinamide kinase, EC 2.7.1.156
   ATP + Adenosyl_cobinamide → H + ADP + Adenosyl_cobinamide_phosphate  (cytosol)

34. Adenosyl cobinamide phosphate guanyltransferase, EC 2.7.7.62
   H + GTP + Adenosyl_cobinamide_phosphate → PPi + Adenosylcobinamide-GDP  (cytosol)

35. adenosylcobyric acid:(R)-1-aminopropan-2-ol ligase (ADP-forming), EC 6.3.1.10
   H + Phosphate + ADP + Adenosyl_cobinamide → ATP + Adenosylcobyric_acid + 1-Aminopropan-2-ol  (cytosol)
   Genes: mmp0951

36. adenosylcobyric acid synthase (glutamine-hydrolysing), EC 6.3.5.10
   4 H2O + 4 ATP + 4 L-Glutamine + Adenosyl_cobyrinate_diamide → 4 H + 4 Phosphate + 4 ADP + 4 L-Glutamate + Adenosylcobyric_acid  (cytosol)
   Genes: mmp1215

Subsystem: Porphyrin and chlorophyll metabolism